Citrate cycle (TCA cycle) in Gardnerella vaginalis
Subsystem of 2702.506 (emmamglass/bacterialvaginosis_interactions), a genome-scale metabolic model of Gardnerella vaginalis. It holds 3 reactions and 3 genes.
The model file names no subsystems; reactions are grouped by the subsystem or pathway that their identifiers have in BiGG, VMH, KEGG or MetaCyc, so a group may be only a fragment of its pathway.
Gene identifiers with a prefix, such as ccv:CCV52592_0433, appear to be sequence matches in KEGG and can belong to other species.

1. Fumarate Hydratase (rxn33856_c), EC 4.2.1.2
   L-Malate <=> Fumarate + H2O  (cytosol)
   Genes: ccv:CCV52592_0433

2. Complex_II (rxn30643_c), EC 1.3.5.1
   Q + Succinate <=> QH2 + Fumarate  (cytosol)
   Genes: gvh:HMPREF9231_0611 or gvg:HMPREF0421_20564

3. Acetyl-Coa:Oxaloacetate C-Acetyltransferase [(Pro-S)-Carboxymethyl-Forming, Adp-Phosphorylating] (rxn00257_c), EC 2.3.3.8
   ATP + CoA + Citrate <=> ADP + Phosphate + Acetyl-CoA + Oxaloacetate  (cytosol)

Genes: ccv:CCV52592_0433, gvh:HMPREF9231_0611, gvg:HMPREF0421_20564